Path2Models BMID000000141959: Bisphenol degradation
Organism: Hyphomonas neptunium (strain ATCC 15444)
2 reactions and 3 genes.
The model assigns no subsystems; reactions are grouped by the KEGG pathway of their KEGG reaction, so a group may be only a fragment of its pathway. Arrows are two-way because the pipeline did not curate directions.

- H(+) + 4-hydroxybenzoate + hydroquinone <-> 4-Hydroxyphenyl-4-hydroxybenzoate + H2O in the intracellular. R09105 (EC 3.1.1.-), encoded by HNE_0166 or HNE_2023. KEGG R09105.
- H(+) + NADH(2-) + 4'-hydroxyacetophenone <-> 4-(1-hydroxyethyl)phenol + NAD(+) in the intracellular. R06891 (EC 1.1.1.-), encoded by HNE_1435. KEGG R06891.